Nucleotide Metabolism in Treponema denticola ATCC 35405
Subsystem of EMBL GEMs Treponema denticola ATCC 35405, a genome-scale metabolic model of Treponema denticola ATCC 35405. It holds 3 reactions and 3 genes.
The model file names no subsystems; reactions are grouped by the subsystem or pathway that their identifiers have in BiGG, VMH, KEGG or MetaCyc, so a group may be only a fragment of its pathway.

1. Adenylate kinase (Inorganic triphosphate), EC 2.7.4.3
   AMP + Inorganic triphosphate ⇌ ADP + Diphosphate  (cytosol)
   Genes: NP_971720.1

2. CMP deaminase, EC 3.5.4.12
   CMP + H+ + H2O → Ammonium + UMP  (cytosol)
   Genes: NP_972794.1

3. CTP synthase  NH3, EC 6.3.4.2
   ATP + Ammonium + UTP → ADP + CTP + 2 H+ + Phosphate  (cytosol)
   Genes: NP_973290.1

Genes: NP_971720.1, NP_972794.1, NP_973290.1